Shewanella_baltica_S32_bc27_testmultiplegenomes (TheMEMOLab/SalmonMicrobialGenomeAtlas_SMGA): D-Glutamine and D-glutamate metabolism
Organism: Shewanella baltica
3 reactions and 3 genes.
The model file names no subsystems; reactions are grouped by the subsystem or pathway that their identifiers have in BiGG, VMH, KEGG or MetaCyc, so a group may be only a fragment of its pathway.

1. glutamate racemase (R_rxn00193), EC 5.1.1.3
   L-Glutamate ⇌ D-Glutamate  (cytosol)
   Genes: Shewanella_baltica_S32_bc27__testmultiplegenomes.RAST.CDS.192

2. UDP N acetylmuramoyl L alanine D glutamate ligaseADP forming (R_rxn02008), EC 6.3.2.9
   ATP + D-Glutamate + UDP-N-acetylmuramoyl-L-alanine → H+ + ADP + Phosphate + UDP-N-acetylmuramoyl-L-alanyl-D-glutamate  (cytosol)
   Genes: Shewanella_baltica_S32_bc27__testmultiplegenomes.RAST.CDS.426

3. UDP N acetylmuramate L alanine ligase ADP forming (R_rxn02286), EC 6.3.2.8
   ATP + L-Alanine + UDP-N-acetylmuramate → H+ + ADP + Phosphate + UDP-N-acetylmuramoyl-L-alanine  (cytosol)
   Genes: Shewanella_baltica_S32_bc27__testmultiplegenomes.RAST.CDS.429

Genes: Shewanella_baltica_S32_bc27__testmultiplegenomes.RAST.CDS.192, Shewanella_baltica_S32_bc27__testmultiplegenomes.RAST.CDS.426, Shewanella_baltica_S32_bc27__testmultiplegenomes.RAST.CDS.429